Glycine and Serine Metabolism in an organism or community that the file does not name
Subsystem of B_fragilis_HM_712 (behzadk/ParaGEM), a genome-scale metabolic model of an organism or community that the file does not name. It holds 9 reactions and 9 genes.
The model file names no subsystems; reactions are grouped by the subsystem or pathway that their identifiers have in BiGG, VMH, KEGG or MetaCyc, so a group may be only a fragment of its pathway.

1. D-serine dehydrogenase
   NADP+ + D-Serine ⇌ 2-Aminomalonate semialdehyde + H+ + NADPH  (cytosol)
   Genes: EIY49324_1

2. L-serine dehydrogenase, EC 1.1.1.276
   NADP+ + L-Serine ⇌ 2-Aminomalonate semialdehyde + H+ + NADPH  (cytosol)
   Genes: EIY49324_1

3. Glycerate kinase, EC 2.7.1.31
   ATP + (R)-Glycerate → D-Glycerate 2-phosphate + ADP + H+  (cytosol)

4. Phosphoglycerate dehydrogenase, EC 1.1.1.95
   3-Phospho-D-glycerate + NAD+ → 3-Phosphohydroxypyruvate + H+ + NADH  (cytosol)
   Genes: EIY47647_1

5. Phosphoserine transaminase, EC 2.6.1.52
   3-Phosphohydroxypyruvate + L-Glutamate → 2-Oxoglutarate + O-Phospho-L-serine  (cytosol)
   Genes: EIY47646_1

6. Phosphoserine phosphatase (L-serine), EC 3.1.3.3
   H2O + O-Phospho-L-serine → Phosphate + L-Serine  (cytosol)
   Genes: EIY47415_1

7. Glycine hydroxymethyltransferase, reversible, EC 2.1.2.1
   L-Serine + 5,6,7,8-Tetrahydrofolate ⇌ Glycine + H2O + 5,10-Methylenetetrahydrofolate  (cytosol)
   Genes: EIY47810_1

8. Glycine C-acetyltransferase, EC 2.3.1.37
   Acetyl-CoA + Glycine ⇌ L-2-Amino-3-oxobutanoate + CoA  (cytosol)
   Genes: EIY45255_1 or EIY47267_1 or EIY47601_1

9. L-serine deaminase, EC 4.3.1.19
   L-Serine → Ammonium + Pyruvate  (cytosol)
   Genes: EIY50438_1

Genes: EIY49324_1, EIY47810_1, EIY45255_1, EIY47267_1, EIY47601_1, EIY47647_1, EIY47646_1, EIY47415_1, EIY50438_1